# Triacylglycerol Degradation TG(18:3(6Z,9Z,12Z)/22:1(13Z)/18:3(9Z,12Z,15Z)) (SMP0013326, PW014190)

Organism: Arabidopsis thaliana
Category: Metabolite Pathway / Metabolic

## Summary
In higher plants, the primary seed storage reserve is triacylglycerol rather than carbohydrates. Thus, triacylglycerol degradation is an important pathway from which plants obtain energy for growth. First, triacylglycerol lipase, an enzyme localized to the oil body (storage vacuole) membrane, catalyzes the conversion of a triglyceride into a 1,2-diglyceride. Second, the predicted enzyme diglyceride lipase (coloured orange in the image) is theorized to catalyze the conversion of a 1,2-diglyceride iinto a 2-acylglycerol. Third, a 2-acylglycerol is spontaneously converted into a 1-monoglyceride. Fourth, acylhydrolase catalyzes the conversion of a 1-monoglyceride into glycerol. Fifth, glycerol kinase catalyzes the conversion of glycerol into glycerol 3-phosphate. Sixth, glycerol-3-phosphate dehydrogenase (coloured dark green in the image), localized to the mitochondrial inner membrane, catalyzes the conversion of glycerol 3-phosphate into glycerone phosphate.

## Steps
1. Water + TG(18:3(6Z,9Z,12Z)/22:1(13Z)/18:3(9Z,12Z,15Z)) => Alpha-Linolenic acid + Hydrogen Ion + DG(18:3(6Z,9Z,12Z)/22:1(13Z)/0:0); enzyme: triacylglycerol lipase (SDP1); EC 3.1.1.3
2. Water + DG(18:3(6Z,9Z,12Z)/22:1(13Z)/0:0) => Gamma-Linolenic acid + MG(0:0/22:1(13Z)/0:0) + Hydrogen Ion; enzyme: diglyceride lipase (?); EC 3.1.1.34/3.1.1.79
3. MG(0:0/22:1(13Z)/0:0) => MG(22:1(13Z)/0:0/0:0); spontaneous
4. Water + MG(22:1(13Z)/0:0/0:0) => Glycerol + Hydrogen Ion + Erucic acid; enzyme: acylhydrolase (DSEL); EC 3.1.1.23
5. Glycerol + Adenosine triphosphate <=> Adenosine diphosphate + Hydrogen Ion + Glycerol 3-phosphate; enzyme: glycerol kinase (NHO1); EC 2.7.1.30
6. Transport: Glycerol 3-phosphate [Cytosol] => Glycerol 3-phosphate [Mitochondrial Inner Membrane]; transporter: glycerol 3-phosphate transporter (?)
7. Glycerol 3-phosphate + an electron-transfer quinone => Glycerone phosphate + electron-transfer quinol; enzyme: glycerol-3-phosphate dehydrogenase (SDP6); EC 1.1.5.3

## Linked pathways
diacylglycerol and triacylglycerol biosynthesis via TG(18:3(6Z,9Z,12Z)/22:1(13Z)/18:3(9Z,12Z,15Z))

## Proteins
glycerol kinase (NHO1, Q9M8L4); acylhydrolase (DSEL, O49523); glycerol 3-phosphate transporter (?, Z0Z000); glycerol-3-phosphate dehydrogenase (SDP6, Q9SS48); diglyceride lipase (?, Z0Z000); triacylglycerol lipase (SDP1, Q9LZA6)

## Metabolites
Adenosine diphosphate; Adenosine triphosphate; Alpha-Linolenic acid; DG(18:3(6Z,9Z,12Z)/22:1(13Z)/0:0); Erucic acid; Gamma-Linolenic acid; Glycerol; Glycerol 3-phosphate; Glycerone phosphate; Hydrogen Ion; MG(0:0/22:1(13Z)/0:0); MG(22:1(13Z)/0:0/0:0); TG(18:3(6Z,9Z,12Z)/22:1(13Z)/18:3(9Z,12Z,15Z)); Water; an electron-transfer quinone; electron-transfer quinol

## References
PMID 22303259, PMID 21477884, PMID 14756771, PMID 12586344, PMID 11130712, PMID 27862469, PMID 11130713